A KEGG organism pathway
Organism: Cellvibrio sp. KY-YJ-3 (Prokaryotes > Bacteria > other Gammaproteobacteria > Cellvibrio)
Derived from the reference map by orthology, which does not show that the pathway is active here.

[Reactions]
* Trinitrotoluene => 4-Hydroxylamino-2,6-dinitrotoluene. Trinitrotoluene + 2 NADPH + 2 H+ <=> 4-Hydroxylamino-2,6-dinitrotoluene + 2 NADP+ + H2O (R08014, EC 1.-.-.-). Catalysed by N-ethylmaleimide reductase: D0B88_16405.
* Trinitrotoluene => 4-Hydroxylamino-2,6-dinitrotoluene. Trinitrotoluene + 2 NADH + 2 H+ <=> 4-Hydroxylamino-2,6-dinitrotoluene + 2 NAD+ + H2O (R08017, EC 1.-.-.-). Catalysed by N-ethylmaleimide reductase: D0B88_16405.
* Trinitrotoluene => 2-Hydroxylamino-4,6-dinitrotoluene. Trinitrotoluene + 2 NADH + 2 H+ <=> 2-Hydroxylamino-4,6-dinitrotoluene + 2 NAD+ + H2O (R08042, EC 1.-.-.-). Catalysed by N-ethylmaleimide reductase: D0B88_16405.

Name of this pathway: Nitrotoluene degradation - Cellvibrio sp. KY-YJ-3
KEGG pathway cek00633
Class: Metabolism > Xenobiotics biodegradation and metabolism
